One subsystem of SRR22360833_bin.13 (ParkinsonLab/Chicken_microbiome), a genome-scale metabolic model of an organism or community that the file does not name: 4 reactions and 1 gene.

1. AMP:diphosphate phospho-D-ribosyltransferase, EC 2.4.2.8
   PRPP + Adenine => H+ + AMP + PPi  (cytosol)
   Genes: k141_42303_1240_710

2. GMP:diphosphate 5-phospho-alpha-D-ribosyltransferase, EC 2.4.2.8
   PRPP + Guanine => H+ + PPi + GMP  (cytosol)
   Genes: k141_42303_1240_710

3. 1-(5'-Phosphoribosyl)-5-amino-4-imidazolecarboxamide:pyrophosphate phosphoribosyltransferase, EC 2.4.2.7
   PRPP + 5-Amino-4-imidazolecarboxyamide => H+ + PPi + AICAR  (cytosol)

4. adenine phosphoribosyltransferase, EC 2.4.2.7
   H+ + PPi + AICAR <=> PRPP + C04051  (cytosol)

Subsystem: (aminomethyl)phosphonate degradation